One subsystem of 1579.0 (lanl/friendlyNets), a genome-scale metabolic model of Lactobacillus acidophilus: 6 reactions and 6 genes.
The model file names no subsystems; reactions are grouped by the subsystem or pathway that their identifiers have in BiGG, VMH, KEGG or MetaCyc, so a group may be only a fragment of its pathway.

reaction | equation | compartment | EC | gene rule | PMID
phosphate:oxaloacetate carboxy-lyase (adding phosphate;phosphoenolpyruvate-forming) | Phosphate + Oxaloacetate + H+ <-> H2O + CO2 + Phosphoenolpyruvate | cytosol | 4.1.1.31 | ppc | -
(R)-Lactate:NAD+ oxidoreductase | NAD + D-Lactate <-> NADH + Pyruvate + H+ | cytosol | 1.1.1.28 | SO785_RS08435 | -
Pyruvate:oxygen 2-oxidoreductase (phosphorylating) | O2 + Phosphate + Pyruvate + H+ -> H2O2 + Acetylphosphate + CO2 | cytosol | 1.2.3.3 | WP_021721618.1 | -
Acetyl phosphate phosphohydrolase | H2O + Acetylphosphate -> Phosphate + Acetate + H+ | cytosol | 3.6.1.7 | SO785_RS01325 | -
(R)-Lactaldehyde:NAD+ oxidoreductase | D-Lactaldehyde + NAD <-> 2-Oxopropanal + NADH + H+ | cytosol | 1.1.1.21, 1.1.1.78, 1.1.1.79 | SO785_RS03990 or SO785_RS03990 | -
(S)-malate:NAD+ oxidoreductase (decarboxylating) | L-Malate + NAD -> NADH + CO2 + Pyruvate | cytosol | 1.1.1.38, 1.1.1.39 | SO785_RS03355 | -

Genes: WP_021721618.1, ppc, SO785_RS08435, SO785_RS03990, SO785_RS03355, SO785_RS01325

Subsystem: Pyruvate metabolism